One subsystem of YT_bin_29_pep (JianfengLiu1/Biohydrogen_GEMs_iMeta), a genome-scale metabolic model of an organism or community that the file does not name: 10 reactions.
The model file names no subsystems; reactions are grouped by the subsystem or pathway that their identifiers have in BiGG, VMH, KEGG or MetaCyc, so a group may be only a fragment of its pathway.

1. Anthranilate phosphoribosyltransferase, EC 2.4.2.18
   Anthranilate + 5-Phospho-alpha-D-ribose 1-diphosphate → N-(5-Phospho-D-ribosyl)anthranilate + Diphosphate  (cytosol)
   Rhea http://identifiers.org/rhea/11768,http://identifiers.org/rhea/11769,http://identifiers.org/rhea/11770,http://identifiers.org/rhea/11771

2. Phosphoribosylanthranilate isomerase (irreversible), EC 5.3.1.24
   N-(5-Phospho-D-ribosyl)anthranilate → 1-(2-Carboxyphenylamino)-1-deoxy-D-ribulose 5-phosphate  (cytosol)
   Rhea http://identifiers.org/rhea/21540,http://identifiers.org/rhea/21541,http://identifiers.org/rhea/21542,http://identifiers.org/rhea/21543

3. Indole-3-glycerol-phosphate synthase, EC 4.1.1.48
   1-(2-Carboxyphenylamino)-1-deoxy-D-ribulose 5-phosphate + H+ → C'-(3-Indolyl)-glycerol 3-phosphate + CO2 + H2O  (cytosol)
   Rhea http://identifiers.org/rhea/23476,http://identifiers.org/rhea/23477,http://identifiers.org/rhea/23478,http://identifiers.org/rhea/23479

4. Tryptophan synthase (indoleglycerol phosphate), EC 4.2.1.20
   C'-(3-Indolyl)-glycerol 3-phosphate + L-Serine → Glyceraldehyde 3-phosphate + H2O + L-Tryptophan  (cytosol)
   Rhea http://identifiers.org/rhea/10532,http://identifiers.org/rhea/10533,http://identifiers.org/rhea/10534,http://identifiers.org/rhea/10535

5. 3-phosphoshikimate 1-carboxyvinyltransferase, EC 2.5.1.19
   Shikimate 5-phosphate + Phosphoenolpyruvate ⇌ 5-O-(1-Carboxyvinyl)-3-phosphoshikimate + Phosphate  (cytosol)
   Rhea http://identifiers.org/rhea/21256,http://identifiers.org/rhea/21257,http://identifiers.org/rhea/21258,http://identifiers.org/rhea/21259

6. Chorismate synthase, EC 4.2.3.5
   5-O-(1-Carboxyvinyl)-3-phosphoshikimate → Chorismate + Phosphate  (cytosol)
   Rhea http://identifiers.org/rhea/21020,http://identifiers.org/rhea/21021,http://identifiers.org/rhea/21022,http://identifiers.org/rhea/21023

7. Chorismate mutase, EC 5.4.99.5
   Chorismate → Prephenate  (cytosol)
   Rhea http://identifiers.org/rhea/13897,http://identifiers.org/rhea/13898,http://identifiers.org/rhea/13899,http://identifiers.org/rhea/13900

8. 3-deoxy-D-arabino-heptulosonate 7-phosphate synthetase, EC 2.5.1.54
   D-Erythrose 4-phosphate + H2O + Phosphoenolpyruvate → 2-Dehydro-3-deoxy-D-arabino-heptonate 7-phosphate + Phosphate  (cytosol)
   Rhea http://identifiers.org/rhea/14717,http://identifiers.org/rhea/14718,http://identifiers.org/rhea/14719,http://identifiers.org/rhea/14720

9. 3-dehydroquinate synthase, EC 4.2.3.4
   2-Dehydro-3-deoxy-D-arabino-heptonate 7-phosphate → 3-Dehydroquinate + Phosphate  (cytosol)
   Rhea http://identifiers.org/rhea/21968,http://identifiers.org/rhea/21969,http://identifiers.org/rhea/21970,http://identifiers.org/rhea/21971

10. 3-dehydroquinate dehydratase, irreversible, EC 4.2.1.10
   3-Dehydroquinate → 3-Dehydroshikimate + H2O  (cytosol)
   Rhea http://identifiers.org/rhea/21096,http://identifiers.org/rhea/21097,http://identifiers.org/rhea/21098,http://identifiers.org/rhea/21099

Subsystem: Tyrosine, Tryptophan, and Phenylalanine Metabolism